A KEGG organism pathway
Organism: Klebsiella sp. CTHL.F3a (Prokaryotes > Bacteria > Enterobacteria > Klebsiella)
Derived from the reference map by orthology, which does not show that the pathway is active here.

[Reaction sequence 1]
(1) ADP => dADP. dADP + Thioredoxin disulfide + H2O <=> Thioredoxin + ADP (R02017, EC 1.17.4.1). Catalysed by ribonucleoside-diphosphate reductase alpha chain: nrdE (K7H21_06210), nrdA (K7H21_08405); ribonucleoside-diphosphate reductase beta chain: nrdF (K7H21_06205), nrdB (K7H21_08400).
(2) dADP <=> dATP. ATP + dADP <=> ADP + dATP (R01137, EC 2.7.4.6). Catalysed by nucleoside-diphosphate kinase: ndk (K7H21_07220).
(3) New starting compound: GDP => dGDP. dGDP + Thioredoxin disulfide + H2O <=> GDP + Thioredoxin (R02019, EC 1.17.4.1). Catalysed by ribonucleoside-diphosphate reductase alpha chain: nrdE, nrdA; ribonucleoside-diphosphate reductase beta chain: nrdF, nrdB.
(4) dGDP <=> dGTP. ATP + dGDP <=> ADP + dGTP (R01857, EC 2.7.4.6). Catalysed by nucleoside-diphosphate kinase: ndk.
(5) New starting compound: CDP => dCDP. dCDP + Thioredoxin disulfide + H2O <=> Thioredoxin + CDP (R02024, EC 1.17.4.1). Catalysed by ribonucleoside-diphosphate reductase alpha chain: nrdE, nrdA; ribonucleoside-diphosphate reductase beta chain: nrdF, nrdB.
(6) dCDP <=> dCTP. ATP + dCDP <=> ADP + dCTP (R02326, EC 2.7.4.6). Catalysed by nucleoside-diphosphate kinase: ndk.
(7) New starting compound: UDP <=> dUDP. dUDP + Thioredoxin disulfide + H2O <=> Thioredoxin + UDP (R02018, EC 1.17.4.1). Catalysed by ribonucleoside-diphosphate reductase alpha chain: nrdE, nrdA; ribonucleoside-diphosphate reductase beta chain: nrdF, nrdB.
(8) dUDP <=> dUTP. ATP + dUDP <=> ADP + dUTP (R02331, EC 2.7.4.6). Catalysed by nucleoside-diphosphate kinase: ndk.

[Reaction sequence 2]
(1) UDP <=> dUDP. Reaction R02018 (nrdE, nrdA, nrdF, nrdB), as in step 7 of reaction sequence 1.
(2) dUDP <=> dUTP. Reaction R02331 (ndk), as in step 8 of reaction sequence 1.
(3) dUTP => dUMP. dUTP + H2O <=> dUMP + Diphosphate (R02100, EC 3.6.1.23). Catalysed by dUTP diphosphatase: dut (K7H21_00610).
(4) dUMP => dTMP. dUMP + 5,10-Methylenetetrahydrofolate <=> Dihydrofolate + dTMP (R02101, EC 2.1.1.45). Catalysed by thymidylate synthase: thyA (K7H21_04990).
(5) dTMP => dTDP. ATP + dTMP <=> ADP + dTDP (R02094, EC 2.7.4.9). Catalysed by dTMP kinase: tmk (K7H21_16910).
(6) dTDP <=> dTTP. ATP + dTDP <=> ADP + dTTP (R02093, EC 2.7.4.6). Catalysed by nucleoside-diphosphate kinase: ndk.

[Reaction sequence 3]
(1) IMP => Xanthosine 5'-phosphate. IMP + NAD+ + H2O <=> Xanthosine 5'-phosphate + NADH + H+ (R01130, EC 1.1.1.205). Catalysed by IMP dehydrogenase: guaB (K7H21_07290).
(2) Xanthosine 5'-phosphate => GMP. ATP + Xanthosine 5'-phosphate + Ammonia <=> AMP + Diphosphate + GMP (R01230, EC 6.3.5.2). Catalysed by GMP synthase (glutamine-hydrolysing): guaA (K7H21_07295), K7H21_07655, K7H21_14045, K7H21_22460. Alternatively: ATP + Xanthosine 5'-phosphate + L-Glutamine + H2O <=> AMP + Diphosphate + GMP + L-Glutamate (R01231, EC 6.3.5.2). Catalysed by GMP synthase (glutamine-hydrolysing): guaA, K7H21_07655, K7H21_14045, K7H21_22460.
(3) GMP <=> GDP. ATP + GMP <=> ADP + GDP (R00332, EC 2.7.4.8). Catalysed by guanylate kinase: gmk (K7H21_00570).
(4) GDP <=> GTP. ATP + GDP <=> ADP + GTP (R00330, EC 2.7.4.6). Catalysed by nucleoside-diphosphate kinase: ndk.

[Reaction sequence 4]
(1) UMP <=> UDP. ATP + UMP <=> ADP + UDP (R00158, EC 2.7.4.22). Catalysed by uridylate kinase: pyrH (K7H21_23015).
(2) UDP <=> UTP. ATP + UDP <=> ADP + UTP (R00156, EC 2.7.4.6). Catalysed by nucleoside-diphosphate kinase: ndk.
(3) UTP => CTP. ATP + UTP + Ammonia <=> ADP + Orthophosphate + CTP (R00571, EC 6.3.4.2). Catalysed by CTP synthase: pyrG (K7H21_05465), K7H21_17805. Alternatively: ATP + UTP + L-Glutamine + H2O <=> ADP + Orthophosphate + CTP + L-Glutamate (R00573, EC 6.3.4.2). Catalysed by CTP synthase: pyrG, K7H21_17805.
(4) CTP <=> CDP. ATP + CDP <=> ADP + CTP (R00570, EC 2.7.4.6). Catalysed by nucleoside-diphosphate kinase: ndk.

[Reaction sequence 5]
(1) IMP => N6-(1,2-Dicarboxyethyl)-AMP. GTP + IMP + L-Aspartate <=> GDP + Orthophosphate + N6-(1,2-Dicarboxyethyl)-AMP (R01135, EC 6.3.4.4). Catalysed by adenylosuccinate synthase: K7H21_25465.
(2) N6-(1,2-Dicarboxyethyl)-AMP => AMP. N6-(1,2-Dicarboxyethyl)-AMP <=> Fumarate + AMP (R01083, EC 4.3.2.2). Catalysed by adenylosuccinate lyase: purB (K7H21_16720).
(3) AMP <=> ADP. ATP + AMP <=> 2 ADP (R00127, EC 2.7.4.3). Catalysed by adenylate kinase: adk (K7H21_21445).
(4) ADP <=> ATP. ATP + NDP <=> ADP + Nucleoside triphosphate (R00331, EC 2.7.4.6). Catalysed by nucleoside-diphosphate kinase: ndk.

[Reaction sequence 6 (genes listed for only part of it)]
(1) AMP => IMP. Reaction R00181. No gene is listed for this step.
(2) IMP => Inosine. IMP + H2O <=> Inosine + Orthophosphate (R01126, EC 3.1.3.5, 3.1.3.-). Catalysed by 5'-nucleotidase: K7H21_19880; 5'/3'-nucleotidase: surE (K7H21_05610), surE (K7H21_24755); 5'-nucleotidase / UDP-sugar diphosphatase: ushA (K7H21_21420); GMP/IMP 5'-nucleotidase: yrfG (K7H21_01840).
(3) From the substrate of step 1: AMP => Adenosine. AMP + H2O <=> Adenosine + Orthophosphate (R00183, EC 3.1.3.5). Catalysed by 5'-nucleotidase: K7H21_19880; 5'/3'-nucleotidase: surE; 5'-nucleotidase / UDP-sugar diphosphatase: ushA.
(4) Adenosine => Inosine. Adenosine + H2O <=> Inosine + Ammonia (R01560, EC 3.5.4.4). Catalysed by adenosine deaminase: add (K7H21_12575); purine-nucleoside/S-methyl-5'-thioadenosine phosphorylase / adenosine deaminase: pgeF (K7H21_06855), K7H21_11805.
(5) Inosine <=> Hypoxanthine. Inosine + Orthophosphate <=> Hypoxanthine + alpha-D-Ribose 1-phosphate (R01863, EC 2.4.2.1). Catalysed by purine-nucleoside phosphorylase: xapA (K7H21_07725); purine-nucleoside phosphorylase: deoD (K7H21_24080); purine-nucleoside/S-methyl-5'-thioadenosine phosphorylase / adenosine deaminase: pgeF, K7H21_11805; purine/pyrimidine-nucleoside phosphorylase: ppnP (K7H21_22055).
(6) Hypoxanthine => Xanthine. Reaction R01768 or R01769. No gene is listed for this step.
(7) Xanthine => Urate. Reaction R02103 or R02107. No gene is listed for this step.

[Reaction sequence 7 (genes listed for only part of it)]
(1) GMP => Guanosine. GMP + H2O <=> Guanosine + Orthophosphate (R01227, EC 3.1.3.5, 3.1.3.-). Catalysed by 5'-nucleotidase: K7H21_19880; 5'/3'-nucleotidase: surE; 5'-nucleotidase / UDP-sugar diphosphatase: ushA; GMP/IMP 5'-nucleotidase: yrfG.
(2) Guanosine <=> Guanine. Guanosine + Orthophosphate <=> Guanine + alpha-D-Ribose 1-phosphate (R02147, EC 2.4.2.1). Catalysed by purine-nucleoside phosphorylase: xapA; purine-nucleoside phosphorylase: deoD; purine-nucleoside/S-methyl-5'-thioadenosine phosphorylase / adenosine deaminase: pgeF, K7H21_11805; purine/pyrimidine-nucleoside phosphorylase: ppnP.
(3) Guanine => Xanthine. Guanine + H2O <=> Xanthine + Ammonia (R01676, EC 3.5.4.3). Catalysed by guanine deaminase: guaD (K7H21_17495).
(4) Xanthine => Urate. Reaction R02103 or R02107. No gene is listed for this step.

[Further reactions]
* AMP => Adenine. AMP + H2O <=> Adenine + D-Ribose 5-phosphate (R00182, EC 3.2.2.4). Catalysed by AMP nucleosidase: K7H21_10130; pyrimidine/purine-5'-nucleotide nucleosidase: ppnN (K7H21_05395).
* Adenine <=> AMP. AMP + Diphosphate <=> Adenine + 5-Phospho-alpha-D-ribose 1-diphosphate (R00190, EC 2.4.2.7). Catalysed by adenine phosphoribosyltransferase: apt (K7H21_21470).
* Adenine => Hypoxanthine. Adenine + H2O <=> Hypoxanthine + Ammonia (R01244, EC 3.5.4.2). Catalysed by adenine deaminase: K7H21_08950.
* Hypoxanthine => IMP. IMP + Diphosphate <=> Hypoxanthine + 5-Phospho-alpha-D-ribose 1-diphosphate (R01132, EC 2.4.2.8). Catalysed by hypoxanthine phosphoribosyltransferase: hpt (K7H21_23275).
* GMP => IMP. IMP + Ammonia + NADP+ <=> GMP + NADPH + H+ (R01134, EC 1.7.1.7). Catalysed by GMP reductase: K7H21_23405.
* dGTP => Deoxyguanosine. dGTP + H2O <=> Deoxyguanosine + Triphosphate (R01856, EC 3.1.5.1). Catalysed by dGTPase: dgt (K7H21_23060).
* dGMP => Deoxyguanosine. dGMP + H2O <=> Deoxyguanosine + Orthophosphate (R01968, EC 3.1.3.5, 3.1.3.89). Catalysed by 5'-nucleotidase: K7H21_19880; 5'/3'-nucleotidase: surE; 5'-deoxynucleotidase: yfbR (K7H21_08145); 5'-nucleotidase / UDP-sugar diphosphatase: ushA.
* Deoxyguanosine <=> Guanine. Deoxyguanosine + Orthophosphate <=> Guanine + 2-Deoxy-D-ribose 1-phosphate (R01969, EC 2.4.2.1). Catalysed by purine-nucleoside phosphorylase: xapA; purine-nucleoside phosphorylase: deoD.
* Guanine => GMP. GMP + Diphosphate <=> Guanine + 5-Phospho-alpha-D-ribose 1-diphosphate (R01229, EC 2.4.2.22, 2.4.2.8). Catalysed by hypoxanthine phosphoribosyltransferase: hpt; xanthine phosphoribosyltransferase: gpt (K7H21_22680).
* dGMP <=> dGDP. ATP + dGMP <=> ADP + dGDP (R02090, EC 2.7.4.8). Catalysed by guanylate kinase: gmk.
* CMP => Cytosine. CMP + H2O <=> Cytosine + D-Ribose 5-phosphate (R00510, EC 3.2.2.10). Catalysed by pyrimidine/purine-5'-nucleotide nucleosidase: ppnN.
* Cytosine => Uracil. Cytosine + H2O <=> Uracil + Ammonia (R00974, EC 3.5.4.1). Catalysed by cytosine/creatinine deaminase: K7H21_01980, codA (K7H21_20210).
* Uracil => UMP. UMP + Diphosphate <=> Uracil + 5-Phospho-alpha-D-ribose 1-diphosphate (R00966, EC 2.4.2.9). Catalysed by uracil phosphoribosyltransferase: upp (K7H21_07390).
* UMP => Uridine. UMP + H2O <=> Uridine + Orthophosphate (R00963, EC 3.1.3.5, 3.1.3.-). Catalysed by 5'-nucleotidase: K7H21_19880; 5'/3'-nucleotidase: surE; pyrimidine 5'-nucleotidase: yjjG (K7H21_24130); 5'-nucleotidase / UDP-sugar diphosphatase: ushA.
* Uridine => UMP. ATP + Uridine <=> ADP + UMP (R00964, EC 2.7.1.48). Catalysed by uridine kinase: udk (K7H21_09275).
* UMP => Uracil. UMP + H2O <=> Uracil + D-Ribose 5-phosphate (R12955, EC 3.2.2.10). Catalysed by pyrimidine/purine-5'-nucleotide nucleosidase: ppnN.
* Uridine => UMP. GTP + Uridine <=> GDP + UMP (R00968, EC 2.7.1.48). Catalysed by uridine kinase: udk.
* Uridine => Uracil. Uridine + H2O <=> Uracil + D-Ribose (R01080, EC 3.2.2.8). Catalysed by pyrimidine-specific ribonucleoside hydrolase: rihA (K7H21_13560); ribosylpyrimidine nucleosidase: rihB (K7H21_08605); non-specific riboncleoside hydrolase: rihC (K7H21_23850).
* Uridine <=> Uracil. Uridine + Orthophosphate <=> Uracil + alpha-D-Ribose 1-phosphate (R01876, EC 2.4.2.2, 2.4.2.3). Catalysed by uridine phosphorylase: udp (K7H21_26735), K7H21_27045; purine/pyrimidine-nucleoside phosphorylase: ppnP.
* CMP => Cytidine. CMP + H2O <=> Cytidine + Orthophosphate (R00511, EC 3.1.3.5, 3.1.3.-). Catalysed by 5'-nucleotidase: K7H21_19880; 5'/3'-nucleotidase: surE; pyrimidine 5'-nucleotidase: yjjG; 5'-nucleotidase / UDP-sugar diphosphatase: ushA.
* Cytidine => CMP. ATP + Cytidine <=> ADP + CMP (R00513, EC 2.7.1.48). Catalysed by uridine kinase: udk.
* CMP <=> CDP. ATP + CMP <=> ADP + CDP (R00512, EC 2.7.4.25). Catalysed by CMP/dCMP kinase: cmk (K7H21_18115).
* Cytidine => CMP. GTP + Cytidine <=> GDP + CMP (R00517, EC 2.7.1.48). Catalysed by uridine kinase: udk.
* Cytidine => Uridine. Cytidine + H2O <=> Uridine + Ammonia (R01878, EC 3.5.4.5). Catalysed by cytidine deaminase: cdd (K7H21_08735).
* Cytidine => Cytosine. Cytidine + H2O <=> Cytosine + D-Ribose (R02137, EC 3.2.2.8). Catalysed by pyrimidine-specific ribonucleoside hydrolase: rihA; ribosylpyrimidine nucleosidase: rihB; non-specific riboncleoside hydrolase: rihC.
* Cytidine <=> Cytosine. Cytidine + Orthophosphate <=> Cytosine + alpha-D-Ribose 1-phosphate (R02296, EC 2.4.2.2). Catalysed by purine/pyrimidine-nucleoside phosphorylase: ppnP.
* dCTP => dCMP. dCTP + H2O <=> dCMP + Diphosphate (R01668, EC 3.6.1.65). Catalysed by (d)CTP diphosphatase: K7H21_16435.
* dUMP => dUDP. ATP + dUMP <=> ADP + dUDP (R02098, EC 2.7.4.9). Catalysed by dTMP kinase: tmk.
* dUMP => Deoxyuridine. dUMP + H2O <=> Deoxyuridine + Orthophosphate (R02102, EC 3.1.3.5, 3.1.3.89, 3.1.3.-). Catalysed by 5'-nucleotidase: K7H21_19880; 5'/3'-nucleotidase: surE; 5'-deoxynucleotidase: yfbR; pyrimidine 5'-nucleotidase: yjjG; 5'-nucleotidase / UDP-sugar diphosphatase: ushA.
* Deoxyuridine => dUMP. ATP + Deoxyuridine <=> ADP + dUMP (R02099, EC 2.7.1.21). Catalysed by thymidine kinase: tdk (K7H21_11450).
* dCMP => Deoxycytidine. dCMP + H2O <=> Deoxycytidine + Orthophosphate (R01664, EC 3.1.3.5, 3.1.3.89, 3.1.3.-). Catalysed by 5'-nucleotidase: K7H21_19880; 5'/3'-nucleotidase: surE; 5'-deoxynucleotidase: yfbR; pyrimidine 5'-nucleotidase: yjjG; 5'-nucleotidase / UDP-sugar diphosphatase: ushA.
* dCMP <=> dCDP. ATP + dCMP <=> ADP + dCDP (R01665, EC 2.7.4.25). Catalysed by CMP/dCMP kinase: cmk.
* Deoxycytidine => Deoxyuridine. Deoxycytidine + H2O <=> Deoxyuridine + Ammonia (R02485, EC 3.5.4.5). Catalysed by cytidine deaminase: cdd.
* dCTP => dUTP. dCTP + H2O <=> dUTP + Ammonia (R02325, EC 3.5.4.13). Catalysed by dCTP deaminase: dcd (K7H21_09280).
* dTMP => Thymidine. dTMP + H2O <=> Thymidine + Orthophosphate (R01569, EC 3.1.3.5, 3.1.3.89, 3.1.3.-). Catalysed by 5'-nucleotidase: K7H21_19880; 5'/3'-nucleotidase: surE; 5'-deoxynucleotidase: yfbR; pyrimidine 5'-nucleotidase: yjjG; 5'-nucleotidase / UDP-sugar diphosphatase: ushA.
* Thymidine => dTMP. ATP + Thymidine <=> ADP + dTMP (R01567, EC 2.7.1.21). Catalysed by thymidine kinase: tdk.
* dTMP => Thymine. dTMP + H2O <=> Thymine + 2-Deoxy-D-ribose 1-phosphate (R12956, EC 3.2.2.10). Catalysed by pyrimidine/purine-5'-nucleotide nucleosidase: ppnN.
* Thymidine <=> Thymine. Thymidine + Orthophosphate <=> Thymine + 2-Deoxy-D-ribose 1-phosphate (R01570, EC 2.4.2.2, 2.4.2.4). Catalysed by thymidine phosphorylase: deoA (K7H21_24090); purine/pyrimidine-nucleoside phosphorylase: ppnP.
* dTTP => dTMP. dTTP + H2O <=> dTMP + Diphosphate (R11323, EC 3.6.1.9, 3.6.1.-). Catalysed by nucleoside triphosphate diphosphatase: mazG (K7H21_05460); nucleoside triphosphate pyrophosphatase: K7H21_02490.
* Inosine <=> IMP. ATP + Inosine <=> ADP + IMP (R01131, EC 2.7.1.73). Catalysed by inosine kinase: K7H21_21435.
* Adenosine <=> Adenine. Adenosine + Orthophosphate <=> Adenine + alpha-D-Ribose 1-phosphate (R01561, EC 2.4.2.1). Catalysed by purine-nucleoside phosphorylase: xapA; purine-nucleoside phosphorylase: deoD; purine-nucleoside/S-methyl-5'-thioadenosine phosphorylase / adenosine deaminase: pgeF, K7H21_11805; purine/pyrimidine-nucleoside phosphorylase: ppnP.
* Xanthine => Xanthosine 5'-phosphate. Xanthosine 5'-phosphate + Diphosphate <=> Xanthine + 5-Phospho-alpha-D-ribose 1-diphosphate (R02142, EC 2.4.2.22, 2.4.2.8). Catalysed by hypoxanthine phosphoribosyltransferase: hpt; xanthine phosphoribosyltransferase: gpt.
* Xanthosine 5'-phosphate => Xanthosine. Xanthosine 5'-phosphate + H2O <=> Xanthosine + Orthophosphate (R02719, EC 3.1.3.5). Catalysed by 5'-nucleotidase: K7H21_19880; 5'/3'-nucleotidase: surE; 5'-nucleotidase / UDP-sugar diphosphatase: ushA.
* Xanthosine <=> Xanthine. Xanthosine + Orthophosphate <=> Xanthine + alpha-D-Ribose 1-phosphate (R02297, EC 2.4.2.1). Catalysed by purine-nucleoside phosphorylase: xapA; purine-nucleoside phosphorylase: deoD; purine/pyrimidine-nucleoside phosphorylase: ppnP.
* ATP => AMP. ATP + H2O <=> AMP + Diphosphate (R00087, EC 3.6.1.9). Catalysed by nucleoside triphosphate diphosphatase: mazG.
* ATP => dATP. ATP + Formate <=> dATP + CO2 + H2O (R11634, EC 1.1.98.6). Catalysed by ribonucleoside-triphosphate reductase (formate): nrdD (K7H21_25115).
* GTP => GMP. GTP + H2O <=> GMP + Diphosphate (R00426, EC 3.6.1.9). Catalysed by nucleoside triphosphate diphosphatase: mazG.
* GTP => dGTP. GTP + Formate <=> dGTP + CO2 + H2O (R11633, EC 1.1.98.6). Catalysed by ribonucleoside-triphosphate reductase (formate): nrdD.
* UTP => UMP. UTP + H2O <=> UMP + Diphosphate (R00662, EC 3.6.1.9, 3.6.1.-). Catalysed by nucleoside triphosphate diphosphatase: mazG; nucleoside triphosphate pyrophosphatase: K7H21_02490; UTP pyrophosphatase: K7H21_03270.
* UTP => dUTP. UTP + Formate <=> dUTP + CO2 + H2O (R11635, EC 1.1.98.6). Catalysed by ribonucleoside-triphosphate reductase (formate): nrdD.
* CTP => CMP. CTP + H2O <=> CMP + Diphosphate (R00515, EC 3.6.1.65, 3.6.1.9, 3.6.1.-). Catalysed by nucleoside triphosphate diphosphatase: mazG; nucleoside triphosphate pyrophosphatase: K7H21_02490; (d)CTP diphosphatase: K7H21_16435.
* CTP => dCTP. CTP + Formate <=> dCTP + CO2 + H2O (R11636, EC 1.1.98.6). Catalysed by ribonucleoside-triphosphate reductase (formate): nrdD.
* Guanosine <=> GMP. ATP + Guanosine <=> ADP + GMP (R01228, EC 2.7.1.73). Catalysed by inosine kinase: K7H21_21435.
* XTP => Xanthosine 5'-phosphate. XTP + H2O <=> Xanthosine 5'-phosphate + Diphosphate (R02720, EC 3.6.1.66). Catalysed by XTP/dITP diphosphohydrolase: K7H21_03870.
* dIDP <=> dITP. ATP + dIDP <=> ADP + dITP (R03530, EC 2.7.4.6). Catalysed by nucleoside-diphosphate kinase: ndk.
* dITP => 2'-Deoxyinosine 5'-phosphate. dITP + H2O <=> 2'-Deoxyinosine 5'-phosphate + Diphosphate (R03531, EC 3.6.1.66). Catalysed by XTP/dITP diphosphohydrolase: K7H21_03870.
* 2'-Deoxyinosine 5'-phosphate => Deoxyinosine. 2'-Deoxyinosine 5'-phosphate + H2O <=> Deoxyinosine + Orthophosphate (R12958, EC 3.1.3.5, 3.1.3.89). Catalysed by 5'-nucleotidase: K7H21_19880; 5'/3'-nucleotidase: surE; 5'-deoxynucleotidase: yfbR; 5'-nucleotidase / UDP-sugar diphosphatase: ushA.
* Deoxyinosine <=> Hypoxanthine. Deoxyinosine + Orthophosphate <=> Hypoxanthine + 2-Deoxy-D-ribose 1-phosphate (R02748, EC 2.4.2.1). Catalysed by purine-nucleoside phosphorylase: xapA; purine-nucleoside phosphorylase: deoD.
* XTP => XDP. XTP + H2O <=> XDP + Orthophosphate (R12589, EC 3.6.1.73). Catalysed by inosine/xanthosine triphosphatase: yjjX (K7H21_24035).
* ITP => IDP. ITP + H2O <=> IDP + Orthophosphate (R00719, EC 3.6.1.73). Catalysed by inosine/xanthosine triphosphatase: yjjX.
* IDP <=> ITP. ATP + IDP <=> ADP + ITP (R00722, EC 2.7.4.6). Catalysed by nucleoside-diphosphate kinase: ndk.
* dAMP <=> dADP. ATP + dAMP <=> ADP + dADP (R01547, EC 2.7.4.3). Catalysed by adenylate kinase: adk.
* dAMP => Deoxyadenosine. dAMP + H2O <=> Deoxyadenosine + Orthophosphate (R02088, EC 3.1.3.5, 3.1.3.89). Catalysed by 5'-nucleotidase: K7H21_19880; 5'/3'-nucleotidase: surE; 5'-deoxynucleotidase: yfbR; 5'-nucleotidase / UDP-sugar diphosphatase: ushA.
* Deoxyadenosine => Deoxyinosine. Deoxyadenosine + H2O <=> Deoxyinosine + Ammonia (R02556, EC 3.5.4.4). Catalysed by adenosine deaminase: add.
* Deoxyadenosine <=> Adenine. Deoxyadenosine + Orthophosphate <=> Adenine + 2-Deoxy-D-ribose 1-phosphate (R02557, EC 2.4.2.1). Catalysed by purine-nucleoside phosphorylase: xapA; purine-nucleoside phosphorylase: deoD.

The pathway described above: Nucleotide metabolism - Klebsiella sp. CTHL.F3a
KEGG pathway klc01232
Class: Pathway map

[Modules complete in this genome]
* Adenine ribonucleotide biosynthesis, IMP => ADP,ATP (M00049)
* Guanine ribonucleotide biosynthesis, IMP => GDP,GTP (M00050)
* Pyrimidine ribonucleotide biosynthesis, UMP => UDP/UTP,CDP/CTP (M00052)
* Deoxyribonucleotide biosynthesis, ADP/GDP/CDP/UDP => dATP/dGTP/dCTP/dUTP (M00053)
* Pyrimidine deoxyribonucleotide biosynthesis, UDP => dTTP (M00938)
